AGORA2 Escherichia coli STEC 7v: Methionine and cysteine metabolism
Organism: Escherichia coli STEC 7v
20 reactions and 23 genes.

reaction | equation | compartment | EC | gene rule | PMID
Methyltransferase | 5 Methyltetrahydropteroyltri L glutamate + S-Adenosyl-L-homocysteine + H+ <=> S-Adenosyl-L-methionine + Tetrahydropteroyltri L glutamate | cytosol | 2.1.1.- | ECSTEC7V_RS22645 | -
S-adenosylhomocysteine nucleosidase reversible | S-Adenosyl-L-homocysteine + H2O <=> Adenine + S-Ribosyl-L-homocysteine | cytosol | 3.2.2.9 | ECSTEC7V_RS00940 and ECSTEC7V_RS00940 | -
S-ribosylhomocysteine cleavage enzyme | S-Ribosyl-L-homocysteine => 4,5-dihydroxy-2,3-pentanedione + L-homocysteine | cytosol | 4.4.1.21 | ECSTEC7V_RS16355 | -
Cystathionine Beta-Synthase | L-homocysteine + L-serine => L-cystathionine + H2O | cytosol | 4.2.1.22 | 754082.3.2850_5.peg or 754082.3.2858_7.peg | -
cystathionine b-lyase | L-cystathionine + H2O => L-homocysteine + Ammonium + Pyruvate | cytosol | 4.4.1.8 | 754082.3.3552_18.peg | -
Methionine Synthase | 5-Methyltetrahydrofolate + L-homocysteine => H+ + L-methionine + 5,6,7,8-Tetrahydrofolate | cytosol | 2.1.1.13 | 754082.3.4605.peg | -
Methionine Adenosyltransferase | ATP + H2O + L-methionine => S-Adenosyl-L-methionine + phosphate + Diphosphate | cytosol | 2.5.1.6 | ECSTEC7V_RS17835 | -
L-methionine-S-oxide reductase, reversible | L-Methionine Sulfoxide + Reduced thioredoxin <=> H2O + L-methionine + Oxidized thioredoxin | cytosol | 1.8.4.13, 1.8.4.14 | ECSTEC7V_RS24830 | -
cysteine synthase (Thiosulfate) | O-Acetyl-L-serine + Reduced thioredoxin + thiosulfate(2-) <=> Acetate + L-cysteine + H+ + Sulfite + Oxidized thioredoxin | cytosol | 2.5.1.47 | ECSTEC7V_RS14665 | -
Cysteine Desulfhydrase | L-cysteine + H2O => Hydrogen sulfide + Ammonium + Pyruvate | cytosol | 4.4.1.1 | ECSTEC7V_RS18245 | -
cysteine synthase | O-Acetyl-L-serine + Hydrogen sulfide => Acetate + L-cysteine + H+ | cytosol | 2.5.1.47 | 754082.3.2850_5.peg or 754082.3.2858_7.peg | -
O-Acetyl-L-homoserine succinate-lyase (adding cysteine) | O-Acetyl-L-homoserine + L-cysteine => Acetate + L-cystathionine + H+ | cytosol | 2.5.1.48 | 754082.3.4526.peg | -
O-succinylhomoserine lyase reversible | L-cysteine + O-Succinyl-L-homoserine <=> L-cystathionine + H+ + Succinate | cytosol | 4.2.99.9 | ECSTEC7V_RS23315 | -
O-succinylhomoserine lyase (elimination), reversible | H2O + O-Succinyl-L-homoserine <=> 2-Oxobutanoate + H+ + Ammonium + Succinate | cytosol | 4.2.99.9 | ECSTEC7V_RS23315 | -
5 methyltetrahydropteroyltriglutamate homocysteine S methyltransferase | 5 Methyltetrahydropteroyltri L glutamate + L-homocysteine => L-methionine + Tetrahydropteroyltri L glutamate | cytosol | 2.1.1.14 | 754082.3.4403_18.peg | -
homoserine O-succinyltransferase | L-homoserine + Succinyl-CoA => CoA + O-Succinyl-L-homoserine | cytosol | 2.3.1.46 | 754082.3.4600.peg | -
RE3009C | Phosphoadenosine phosphosulfate + Reduced thioredoxin => 2 H+ + adenosine 3,5-bismonophosphate(4-) + Sulfite + Oxidized thioredoxin | cytosol | - | ECSTEC7V_RS16785 and unknown gene | -
Serine acetyltransferase (EC 2.3.1.30) | Acetyl-CoA + L-serine => O-Acetyl-L-serine + CoA | cytosol | 2.3.1.30 | 754082.3.4165_1.peg or 754082.3.428_4.peg | -
2-keto-4-methylthiobutyrate transamination | 2-keto-4-methylthiobutyrate + L-glutamate => 2-Oxoglutarate + L-methionine | cytosol | 2.6.1.5, 2.6.1.57 | ECSTEC7V_RS03755 | -
L-Serine Ammonia-Lyase Ec:4.3.1.17 | L-serine => Ammonium + Pyruvate | cytosol | 4.3.1.17 | (ECSTEC7V_RS12950 or ECSTEC7V_RS11035 or ECSTEC7V_RS16970 or ECSTEC7V_RS18790) and (ECSTEC7V_RS12950 or ECSTEC7V_RS11035 or ECSTEC7V_RS16970 or ECSTEC7V_RS18790) | -

Genes: ECSTEC7V_RS22645, ECSTEC7V_RS00940, ECSTEC7V_RS18245, 754082.3.2850_5.peg, 754082.3.2858_7.peg, ECSTEC7V_RS14665, 754082.3.3552_18.peg, 754082.3.4600.peg, ECSTEC7V_RS17835, 754082.3.4526.peg, 754082.3.4605.peg, ECSTEC7V_RS24830, 754082.3.4403_18.peg, ECSTEC7V_RS16785, ECSTEC7V_RS16355, 754082.3.4165_1.peg, 754082.3.428_4.peg, ECSTEC7V_RS23315, ECSTEC7V_RS03755, ECSTEC7V_RS12950, ECSTEC7V_RS11035, ECSTEC7V_RS16970, ECSTEC7V_RS18790